One subsystem of 286636.3 (emmamglass/PATHGENN), a genome-scale metabolic model of Streptococcus pyogenes MGAS10394: 6 reactions and 6 genes.
The model file names no subsystems; reactions are grouped by the subsystem or pathway that their identifiers have in BiGG, VMH, KEGG or MetaCyc, so a group may be only a fragment of its pathway.
Gene identifiers with a prefix, such as spm:spyM18_0709, appear to be sequence matches in KEGG and can belong to other species.

1. (S,S)-Butane-2,3-diol:NAD+ oxidoreductase, EC 1.1.1.76
   (S,S)-2,3-Butanediol + NAD <-> NADH + H+ + ACTN  (cytosol)
   Genes: spm:spyM18_0709

2. Acetoin:NAD+ oxidoreductase, EC 1.1.1.-, 1.1.1.304, 1.1.1.5
   ACTN + NAD <-> DTYL + NADH + H+  (cytosol)
   Genes: spm:spyM18_0709

3. (R)-Acetoin:NAD+ oxidoreductase, EC 1.1.1.303
   (-)-acetoin + NAD <-> NADH + H+ + DTYL  (cytosol)
   Genes: spm:spyM18_0709

4. (R,R)-Butane-2,3-diol:NAD+ oxidoreductase, EC 1.1.1.4
   BDOH + NAD <-> NADH + H+ + ACTN  (cytosol)
   Genes: spm:spyM18_0709

5. butanal dehydrogenase, EC 1.2.1.10, 1.2.1.57, 1.2.1.87
   Butanal + NAD + CoA <-> NADH + H+ + Butyryl-CoA  (cytosol)
   Genes: spa:M6_Spy0088

6. Butanoyl-CoA:acetate CoA-transferase, EC 2.8.3.8
   Butyryl-CoA + Acetate <-> Butyrate + Acetyl-CoA  (cytosol)
   Genes: spa:M6_Spy0168 or spa:M6_Spy1392 or spg:SpyM3_0109 or spa:M6_Spy1391

Subsystem: Butanoate metabolism